glycogen biosynthesis III (from alpha-maltose 1-phosphate) in an organism or community that the file does not name
Subsystem of CAG-269_sp944387495 (ParkinsonLab/Chicken_microbiome), a genome-scale metabolic model of an organism or community that the file does not name. It holds 7 reactions and 2 genes.

1. alpha-D-Glucose 1-phosphate 1,6-phosphomutase, EC 5.4.2.2, 2.7.5.1
   Glucose-1-phosphate <=> D-glucose-6-phosphate  (cytosol)
   Genes: k141_226_7813_9384
   KEGG R08639; MetaNetX MNXR102548

2. D-Ribose 1,5-phosphomutase, EC 5.4.2.2, 2.7.5.1
   Ribose 1-phosphate <=> ribose-5-phosphate  (cytosol)
   Genes: k141_226_7813_9384
   MetaNetX MNXR106810

3. alpha-D-Hexose 1-phosphate 1,6-phosphomutase, EC 5.4.2.2, 2.7.5.1
   alpha-D-Hexose 1-phosphate <=> alpha-D-Hexose 6-phosphate  (cytosol)
   Genes: k141_226_7813_9384
   KEGG R03319; MetaNetX MNXR108091

4. 1,4-alpha-glucan branching enzyme (glycogen -> bglycogen), EC 2.4.1.18
   branching glycogen => Glycogen  (cytosol)
   Genes: k141_338_3789_5348

5. 1,4-alpha-glucan branching enzyme, EC 2.4.1.18
   Amylose <=> Glycogen  (cytosol)
   Genes: k141_338_3789_5348

6. alpha-D-glucose 1,6-phosphomutase, EC 5.4.2.2, 2.7.5.1
   Glucose-1-phosphate <=> beta-D-Glucose 6-phosphate  (cytosol)
   Genes: k141_226_7813_9384

7. D-Ribose 1,5-phosphomutase, EC 5.4.2.2, 2.7.5.1
   Ribose 1-phosphate <=> alpha-D-Ribose 5-phosphate  (cytosol)
   Genes: k141_226_7813_9384

Genes: k141_226_7813_9384, k141_338_3789_5348